A KEGG organism pathway
Organism: Streptococcus salivarius NCTC 8618 (Prokaryotes > Bacteria > Bacilli > Streptococcus)
The steps and any description are KEGG's general ones. This genome's genes are matched to them by orthology.

## Reaction sequence 1
Step 1: Oxaloacetate + Acetyl-CoA <=> Citrate. Citrate + CoA <=> Acetyl-CoA + H2O + Oxaloacetate (R00351, EC 2.3.3.1). Catalysed by citrate synthase: SSAL8618_04280.
Step 2: Citrate <=> Isocitrate. Citrate <=> cis-Aconitate + H2O (R01325, EC 4.2.1.3). Catalysed by aconitate hydratase: SSAL8618_04275. Then: Isocitrate <=> cis-Aconitate + H2O (R01900, EC 4.2.1.3). Catalysed by aconitate hydratase: SSAL8618_04275. Alternatively: Citrate <=> Isocitrate (R01324, EC 4.2.1.3). Catalysed by aconitate hydratase: SSAL8618_04275.
Step 3: Isocitrate => 2-Oxoglutarate. Isocitrate + NADP+ <=> Oxalosuccinate + NADPH + H+ (R01899, EC 1.1.1.42). Catalysed by isocitrate dehydrogenase: SSAL8618_04285. Then: Oxalosuccinate <=> 2-Oxoglutarate + CO2 (R00268, EC 1.1.1.42). Catalysed by isocitrate dehydrogenase: SSAL8618_04285. Alternatively: Isocitrate + NADP+ <=> 2-Oxoglutarate + CO2 + NADPH + H+ (R00267, EC 1.1.1.42). Catalysed by isocitrate dehydrogenase: SSAL8618_04285.

## Reaction sequence 2
Step 1: Pyruvate + Thiamin diphosphate => 2-(alpha-Hydroxyethyl)thiamine diphosphate. Pyruvate + Thiamin diphosphate <=> 2-(alpha-Hydroxyethyl)thiamine diphosphate + CO2 (R00014, EC 1.2.4.1). Catalysed by pyruvate dehydrogenase E1 component subunit alpha: SSAL8618_05310; pyruvate dehydrogenase E1 component subunit beta: SSAL8618_05315.
Step 2: 2-(alpha-Hydroxyethyl)thiamine diphosphate + Enzyme N6-(lipoyl)lysine <=> [Dihydrolipoyllysine-residue acetyltransferase] S-acetyldihydrolipoyllysine + Thiamin diphosphate (R03270, EC 1.2.4.1). Catalysed by pyruvate dehydrogenase E1 component subunit alpha: SSAL8618_05310; pyruvate dehydrogenase E1 component subunit beta: SSAL8618_05315.
Step 3: [Dihydrolipoyllysine-residue acetyltransferase] S-acetyldihydrolipoyllysine <=> Acetyl-CoA + Enzyme N6-(dihydrolipoyl)lysine. Acetyl-CoA + Enzyme N6-(dihydrolipoyl)lysine <=> CoA + [Dihydrolipoyllysine-residue acetyltransferase] S-acetyldihydrolipoyllysine (R02569, EC 2.3.1.12). Catalysed by pyruvate dehydrogenase E2 component (dihydrolipoyllysine-residue acetyltransferase): SSAL8618_05320, SSAL8618_03810.
* Alternative to steps 1-3: Pyruvate => Acetyl-CoA. Pyruvate + CoA + NAD+ <=> Acetyl-CoA + CO2 + NADH + H+ (R00209, EC 1.2.1.104). Catalysed by pyruvate dehydrogenase E1 component subunit alpha: SSAL8618_05310; pyruvate dehydrogenase E1 component subunit beta: SSAL8618_05315; dihydrolipoyl dehydrogenase: SSAL8618_05325, SSAL8618_03795; pyruvate dehydrogenase E2 component (dihydrolipoyllysine-residue acetyltransferase): SSAL8618_05320, SSAL8618_03810.
Step 4: Enzyme N6-(dihydrolipoyl)lysine <=> Enzyme N6-(lipoyl)lysine. Enzyme N6-(dihydrolipoyl)lysine + NAD+ <=> Enzyme N6-(lipoyl)lysine + NADH + H+ (R07618, EC 1.8.1.4). Catalysed by dihydrolipoyl dehydrogenase: SSAL8618_05325, SSAL8618_03795.

The pathway described above: Citrate cycle (TCA cycle) - Streptococcus salivarius NCTC 8618
KEGG pathway strs00020
Class: Metabolism > Carbohydrate metabolism

The citrate cycle (TCA cycle, Krebs cycle) is an important aerobic pathway for the final steps of the oxidation of carbohydrates and fatty acids. The cycle starts with acetyl-CoA, the activated form of acetate, derived from glycolysis and pyruvate oxidation for carbohydrates and from beta oxidation of fatty acids. The two-carbon acetyl group in acetyl-CoA is transferred to the four-carbon compound of oxaloacetate to form the six-carbon compound of citrate. In a series of reactions two carbons in citrate are oxidized to CO2 and the reaction pathway supplies NADH for use in the oxidative phosphorylation and other metabolic processes. The pathway also supplies important precursor metabolites including 2-oxoglutarate. At the end of the cycle the remaining four-carbon part is transformed back to oxaloacetate. According to the genome sequence data, many organisms seem to lack genes for the full cycle, but contain genes for specific segments.

## Modules complete in this genome
* Citrate cycle, first carbon oxidation, oxaloacetate => 2-oxoglutarate (M00010)
* Pyruvate oxidation, pyruvate => acetyl-CoA (M00307)
